# De Novo Triacylglycerol Biosynthesis TG(i-21:0/a-21:0/i-20:0) (SMP0041198, PW042102)

Organism: Homo sapiens
Category: Metabolic

## Description
A triglyceride (TG, triacylglycerol, TAG, or triacylglyceride) is an ester derived from glycerol and three fatty acids. Triglycerides are the main constituents of body fat in humans and other animals, as well as vegetable fat. They are also present in the blood to enable the bidirectional transference of adipose fat and blood glucose from the liver, and are a major component of human skin oils. (Wikipedia) De novo biosynthesis of triglycerides is also known as the phosphatidic acid pathway, and it is mainly associated with the liver and adipose tissue. All membrane-localized enzymes are coloured dark green in the image. First, dihydroxyacetone phosphate (or glycerone phosphate) from glycolysis is used by the cytosolic enzyme glycerol-3-phosphate dehydrogenase [NAD(+)] to synthesize sn-glycerol 3-phosphate. Second, the mitochondrial outer membrane enzyme glycerol-3-phosphate acyltransferase esterifies an acyl-group to the sn-1 position of sn-glycerol 3-phosphate to form 1-acyl-sn-glycerol 3-phosphate (lysophosphatidic acid or LPA). The next three steps are localized to the endoplasmic reticulum membrane. The enzyme 1-acyl-sn-glycerol-3-phosphate acyltransferase converts LPA into phosphatidic acid (1,2-diacyl-sn-glycerol 3-phosphate) by esterifying an acyl-group to the sn-2 position of the glycerol backbone. Next, magnesium-dependent phosphatidate phosphatase catalyzes the conversion of phosphatidic acid into diacylglycerol. Last, the enzyme diacylglycerol O-acyltransferase synthesizes triacylglycerol from diacylglycerol and a fatty acyl-CoA.

## Proteins
Glycerol-3-phosphate acyltransferase 1, mitochondrial (GPAM, Q9HCL2); Glycerol-3-phosphate dehydrogenase [NAD(+)], cytoplasmic (GPD1, P21695); 1-acyl-sn-glycerol-3-phosphate acyltransferase alpha (AGPAT1, Q99943); Diacylglycerol O-acyltransferase 1 (DGAT1, O75907); Phosphatidate phosphatase LPIN1 (LPIN1, Q14693)

## Metabolites
Anteisoheneicosanoyl-CoA; Coenzyme A; DG(i-21:0/a-21:0/0:0); Dihydroxyacetone phosphate; Glycerol 3-phosphate; Hydrogen Ion; Isoeicosanoyl-CoA; Isoheneicosanoyl-CoA; LPA(i-21:0/0:0); NAD; NADH; PA(i-21:0/a-21:0); Phosphate; TG(i-21:0/a-21:0/i-20:0); Water

## Reactions and transport
1. NADH + Dihydroxyacetone phosphate + Hydrogen Ion => NAD + Glycerol 3-phosphate; catalysed by Glycerol-3-phosphate dehydrogenase [NAD(+)], cytoplasmic (GPD1)
2. Isoheneicosanoyl-CoA + Glycerol 3-phosphate => Coenzyme A + LPA(i-21:0/0:0); catalysed by Glycerol-3-phosphate acyltransferase 1, mitochondrial (GPAM)
3. Anteisoheneicosanoyl-CoA + LPA(i-21:0/0:0) => Coenzyme A + PA(i-21:0/a-21:0); catalysed by 1-acyl-sn-glycerol-3-phosphate acyltransferase alpha (AGPAT1)
4. Water + PA(i-21:0/a-21:0) => DG(i-21:0/a-21:0/0:0) + Phosphate; catalysed by Phosphatidate phosphatase LPIN1 (LPIN1)
5. DG(i-21:0/a-21:0/0:0) + Isoeicosanoyl-CoA => Coenzyme A + TG(i-21:0/a-21:0/i-20:0); catalysed by Diacylglycerol O-acyltransferase 1 (DGAT1)

## Linked pathways
Glycolysis via Dihydroxyacetone phosphate

## References
PMID 18238778, PMID 21873652, PMID 16214399, PMID 8944226, PMID 24549054, PMID 7772607, PMID 14702039, PMID 17974005